Pathway: Glycolysis / Gluconeogenesis - Clostridium botulinum A ATCC 19397
KEGG pathway cba00010
Organism: Clostridium botulinum A ATCC 19397 (Prokaryotes > Bacteria > Clostridia > Clostridium)
Projected from a reference pathway through KEGG orthologs, so not all of it need apply to this organism.
Class: Metabolism > Carbohydrate metabolism

Glycolysis (Embden-Meyerhof pathway), glucose => pyruvate (module M00001, complete in this genome)
1) alpha-D-Glucose => alpha-D-Glucose 6-phosphate. ATP + alpha-D-Glucose <=> ADP + alpha-D-Glucose 6-phosphate (R01786, EC 2.7.1.2). Catalysed by glucokinase: CLB_1622.
2) alpha-D-Glucose 6-phosphate <=> D-Fructose 6-phosphate (R13199, EC 5.3.1.9). Catalysed by glucose-6-phosphate isomerase: pgi (CLB_3335).
3) D-Fructose 6-phosphate => D-Fructose 1,6-bisphosphate. ATP + D-Fructose 6-phosphate <=> ADP + D-Fructose 1,6-bisphosphate (R00756, EC 2.7.1.11). Catalysed by 6-phosphofructokinase 1: pfkA (CLB_3429).
4) D-Fructose 1,6-bisphosphate <=> Glycerone phosphate + D-Glyceraldehyde 3-phosphate (R01068, EC 4.1.2.13). Catalysed by fructose-bisphosphate aldolase, class II: fba (CLB_0234).
5) Glycerone phosphate <=> D-Glyceraldehyde 3-phosphate. D-Glyceraldehyde 3-phosphate <=> Glycerone phosphate (R01015, EC 5.3.1.1). Catalysed by triosephosphate isomerase (TIM): tpiA (CLB_0269).
6) D-Glyceraldehyde 3-phosphate <=> 3-Phospho-D-glyceroyl phosphate. D-Glyceraldehyde 3-phosphate + Orthophosphate + NAD+ <=> 3-Phospho-D-glyceroyl phosphate + NADH + H+ (R01061, EC 1.2.1.12, 1.2.1.59). Catalysed by glyceraldehyde 3-phosphate dehydrogenase (phosphorylating): gap-1 (CLB_0267); glyceraldehyde-3-phosphate dehydrogenase (NAD(P)+) (phosphorylating): gap-2 (CLB_1135). Alternatively: D-Glyceraldehyde 3-phosphate + Orthophosphate + NADP+ <=> 3-Phospho-D-glyceroyl phosphate + NADPH + H+ (R01063, EC 1.2.1.59). Catalysed by glyceraldehyde-3-phosphate dehydrogenase (NAD(P)+) (phosphorylating): gap-2.
7) 3-Phospho-D-glyceroyl phosphate <=> 3-Phospho-D-glycerate. ATP + 3-Phospho-D-glycerate <=> ADP + 3-Phospho-D-glyceroyl phosphate (R01512, EC 2.7.2.3). Catalysed by phosphoglycerate kinase: pgk (CLB_0268).
8) 3-Phospho-D-glycerate <=> 2-Phospho-D-glycerate. 2-Phospho-D-glycerate <=> 3-Phospho-D-glycerate (R01518, EC 5.4.2.12). Catalysed by 2,3-bisphosphoglycerate-independent phosphoglycerate mutase: gpmI (CLB_0270).
9) 2-Phospho-D-glycerate <=> Phosphoenolpyruvate. 2-Phospho-D-glycerate <=> Phosphoenolpyruvate + H2O (R00658, EC 4.2.1.11). Catalysed by enolase 1/2/3: eno (CLB_0271).
10) Phosphoenolpyruvate => Pyruvate. ATP + Pyruvate <=> ADP + Phosphoenolpyruvate (R00200, EC 2.7.1.40). Catalysed by pyruvate kinase: pykA (CLB_3428).

Pyruvate oxidation, pyruvate => acetyl-CoA (module M00307, complete in this genome)
1) Pyruvate + Thiamin diphosphate => 2-(alpha-Hydroxyethyl)thiamine diphosphate. Reaction R00014. No gene is listed for this step.
2) 2-(alpha-Hydroxyethyl)thiamine diphosphate + Enzyme N6-(lipoyl)lysine => [Dihydrolipoyllysine-residue acetyltransferase] S-acetyldihydrolipoyllysine + Thiamin diphosphate. Reaction R03270. No gene is listed for this step.
3) [Dihydrolipoyllysine-residue acetyltransferase] S-acetyldihydrolipoyllysine <=> Acetyl-CoA + Enzyme N6-(dihydrolipoyl)lysine. Acetyl-CoA + Enzyme N6-(dihydrolipoyl)lysine <=> CoA + [Dihydrolipoyllysine-residue acetyltransferase] S-acetyldihydrolipoyllysine (R02569, EC 2.3.1.12). Catalysed by pyruvate dehydrogenase E2 component (dihydrolipoyllysine-residue acetyltransferase): acoC (CLB_1650).
Alternative to steps 1-3: Pyruvate => Acetyl-CoA. Pyruvate + CoA + NAD+ <=> Acetyl-CoA + CO2 + NADH + H+ (R00209, EC 1.2.1.104). Catalysed by dihydrolipoyl dehydrogenase: CLB_0739, acoL (CLB_1651); pyruvate dehydrogenase E2 component (dihydrolipoyllysine-residue acetyltransferase): acoC. Alternatively: 2 Reduced ferredoxin + Acetyl-CoA + CO2 + 2 H+ <=> 2 Oxidized ferredoxin + Pyruvate + CoA (R01196, EC 1.2.7.1, 1.2.7.11). Catalysed by 2-oxoglutarate/2-oxoacid ferredoxin oxidoreductase subunit alpha: CLB_3479; pyruvate-ferredoxin/flavodoxin oxidoreductase: CLB_1223, CLB_2701. Alternatively: Pyruvate + CoA + Oxidized flavodoxin <=> Acetyl-CoA + CO2 + Reduced flavodoxin (R10866, EC 1.2.8.1). Catalysed by pyruvate-ferredoxin/flavodoxin oxidoreductase: CLB_1223, CLB_2701.
4) Enzyme N6-(dihydrolipoyl)lysine <=> Enzyme N6-(lipoyl)lysine. Enzyme N6-(dihydrolipoyl)lysine + NAD+ <=> Enzyme N6-(lipoyl)lysine + NADH + H+ (R07618, EC 1.8.1.4). Catalysed by dihydrolipoyl dehydrogenase: CLB_0739, acoL.

Further reactions
D-Fructose 1,6-bisphosphate => D-Fructose 6-phosphate. D-Fructose 1,6-bisphosphate + H2O <=> D-Fructose 6-phosphate + Orthophosphate (R00762, EC 3.1.3.11). Catalysed by fructose-1,6-bisphosphatase II: glpX (CLB_2558); fructose-1,6-bisphosphatase III: CLB_0556.
beta-D-Glucose => beta-D-Glucose 6-phosphate. ATP + beta-D-Glucose <=> ADP + beta-D-Glucose 6-phosphate (R01600, EC 2.7.1.2). Catalysed by glucokinase: CLB_1622.
alpha-D-Glucose 6-phosphate <=> beta-D-Glucose 6-phosphate (R02739, EC 5.3.1.9). Catalysed by glucose-6-phosphate isomerase: pgi.
alpha-D-Glucose 6-phosphate <=> beta-D-Fructose 6-phosphate (R02740, EC 5.3.1.9). Catalysed by glucose-6-phosphate isomerase: pgi.
D-Glyceraldehyde 3-phosphate => 3-Phospho-D-glycerate. D-Glyceraldehyde 3-phosphate + NADP+ + H2O <=> 3-Phospho-D-glycerate + NADPH + H+ (R01058, EC 1.2.1.9). Catalysed by glyceraldehyde-3-phosphate dehydrogenase (NADP+): gapN (CLB_1281).
Pyruvate <=> Phosphoenolpyruvate. ATP + Pyruvate + Orthophosphate <=> AMP + Phosphoenolpyruvate + Diphosphate (R00206, EC 2.7.9.1). Catalysed by pyruvate, orthophosphate dikinase: ppdK (CLB_2905).
Acetaldehyde <=> Acetate. Acetaldehyde + NAD+ + H2O <=> Acetate + NADH + H+ (R00710, EC 1.2.1.3). Catalysed by aldehyde dehydrogenase (NAD+): CLB_1139.
(S)-Lactate <=> Pyruvate. (S)-Lactate + NAD+ <=> Pyruvate + NADH + H+ (R00703, EC 1.1.1.27). Catalysed by L-lactate dehydrogenase: ldh (CLB_1540).
Ethanol <=> Acetaldehyde. Ethanol + NAD+ <=> Acetaldehyde + NADH + H+ (R00754, EC 1.1.1.1). Catalysed by acetaldehyde dehydrogenase / alcohol dehydrogenase: adhE (CLB_0388).
D-Glucose 1-phosphate <=> alpha-D-Glucose 6-phosphate (R00959, EC 5.4.2.2). Catalysed by phosphoglucomutase: CLB_3145, CLB_3712.
D-Glucose => alpha-D-Glucose 6-phosphate. Protein N(pi)-phospho-L-histidine + D-Glucose <=> Protein histidine + alpha-D-Glucose 6-phosphate (R02738, EC 2.7.1.199). Catalysed by sugar PTS system EIIA component: CLB_0315, CLB_0323, CLB_0334; maltose/glucose PTS system EIICB component: CLB_0312, CLB_0332; glucose PTS system EIICBA or EIICB component: ptsG (CLB_1354), CLB_2695.
Salicin => Salicin 6-phosphate. Protein N(pi)-phospho-L-histidine + Salicin <=> Protein histidine + Salicin 6-phosphate (R04394, EC 2.7.1.-). Catalysed by sugar PTS system EIIA component: CLB_0315, CLB_0323, CLB_0334.
Salicin 6-phosphate => beta-D-Glucose 6-phosphate. Salicin 6-phosphate + H2O <=> Salicyl alcohol + beta-D-Glucose 6-phosphate (R05134, EC 3.2.1.86). Catalysed by 6-phospho-beta-glucosidase: CLB_3418; 6-phospho-beta-glucosidase: CLB_0921, CLB_1232.
Arbutin => Arbutin 6-phosphate. Protein N(pi)-phospho-L-histidine + Arbutin <=> Protein histidine + Arbutin 6-phosphate (R05132, EC 2.7.1.-). Catalysed by sugar PTS system EIIA component: CLB_0315, CLB_0323, CLB_0334.
Arbutin 6-phosphate => beta-D-Glucose 6-phosphate. Arbutin 6-phosphate + H2O <=> Hydroquinone + beta-D-Glucose 6-phosphate (R05133, EC 3.2.1.86). Catalysed by 6-phospho-beta-glucosidase: CLB_3418; 6-phospho-beta-glucosidase: CLB_0921, CLB_1232.

Modules complete in this genome
Glycolysis, core module involving three-carbon compounds (M00002)
Glycolysis (Embden-Meyerhof pathway), glucose => pyruvate (M00001)
Pyruvate oxidation, pyruvate => acetyl-CoA (M00307)
